One subsystem of Model Exported from COBRA Toolbox (hongzhonglu/yeast_GEM_multi_omics_analysis), a genome-scale metabolic model of Saccharomyces cerevisiae S288C: 13 reactions and 7 genes.

- 2 H2O + TDP → H+ + 2 phosphate + thiamine in the cytoplasm. thiamin diphosphatase, encoded by PHO3 [YBR092C]. MetaNetX ID curated (PR #220)
- H2O + TMP → phosphate + thiamine in the cytoplasm. thiamin phosphatase, encoded by PHO3 [YBR092C].
- 5'-phosphoribosyl-5-aminoimidazole → 4-amino-5-hydroxymethyl-2-methylpyrimidine + glycolaldehyde + H+ + phosphate in the cytoplasm. 4-amino-5-hydroxymethyl-2-methylpyrimidine synthetase, encoded by THI5 [YFL058W]. model.S(601,2491) curated (PR #222)
- 4-amino-5-hydroxymethyl-2-methylpyrimidine + ATP → 4-amino-2-methyl-5-phosphomethylpyrimidine + ADP + H+ in the cytoplasm. hydroxymethylpyrimidine kinase (ATP), encoded by THI20 [YOL055C] or THI21 [YPL258C] or THI22 [YPR121W].
- 4-amino-2-methyl-5-phosphomethylpyrimidine + ATP → 4-amino-2-methyl-5-diphosphomethylpyrimidine + ADP in the cytoplasm. phosphomethylpyrimidine kinase, encoded by THI20 [YOL055C] or THI21 [YPL258C] or THI22 [YPR121W].
- 4-amino-2-methyl-5-diphosphomethylpyrimidine + 4-methyl-5-(2-phosphonooxyethyl)thiazole + H+ → diphosphate + TMP in the cytoplasm. thiamine-phosphate diphosphorylase, encoded by THI6 [YPL214C].
- ATP + TMP → ADP + TDP in the cytoplasm. thiamine-phosphate kinase, no gene assigned.
- 4-amino-2-methyl-5-diphosphomethylpyrimidine + 2 H+ + 2-(2-carboxy-4-methylthiazol-5-yl)ethyl phosphate ⇌ CO2 + diphosphate + TMP in the cytoplasm. thiamine phosphate synthase, encoded by THI6 [YPL214C]. New rxns from databases curation (PR #304)
- H2O + thiamine → 4-amino-5-hydroxymethyl-2-methylpyrimidine + 5-(2-hydroxyethyl)-4-methylthiazole + H+ in the cytoplasm. thiaminase, no gene assigned.
- 5-(2-hydroxyethyl)-4-methylthiazole + ATP → 4-methyl-5-(2-phosphonooxyethyl)thiazole + ADP + H+ in the cytoplasm. hydroxyethylthiazole kinase, encoded by THI6 [YPL214C].
- H+ + L-cysteine + L-glycine + O-acetyl-L-homoserine + ribose-5-phosphate → 4-methyl-5-(2-phosphonooxyethyl)thiazole + acetate + ammonium + CO2 + gamma-aminobutyrate + 3 H2O + pyruvate in the cytoplasm. thiazole phosphate synthesis (ribose 5-phosphate), no gene assigned.
- D-xylulose 5-phosphate + H+ + L-cysteine + L-glycine + O-acetyl-L-homoserine → 4-methyl-5-(2-phosphonooxyethyl)thiazole + acetate + ammonium + CO2 + gamma-aminobutyrate + 3 H2O + pyruvate in the cytoplasm. thiazole phosphate synthesis (xylulose 5-phosphate), no gene assigned.
- farnesyl diphosphate + H2O → diphosphate + farnesol in the cytoplasm. farnesyl diphosphatase, encoded by PHO8 [YDR481C]. New rxns from databases curation (PR #304)

Genes: THI6, THI20, THI21, THI22, PHO3, THI5, PHO8

Subsystem: Thiamine metabolism